target_model_Cluster34_linaridin_t1pks (kaist-sbml/gem): Pentose Phosphate Pathway
Organism: an organism or community that the file does not name
14 reactions and 25 genes.

- 2-Dehydro-3-deoxy-D-gluconate 6-phosphate -> Glyceraldehyde 3-phosphate + Pyruvate in the cytoplasm. 2-dehydro-3-deoxy-phosphogluconate aldolase (EC 4.1.2.14, 4.1.2.55), encoded by SCO0852 or SAP1_RS30375 or SCO3495.
- Glyceraldehyde 3-phosphate + Sedoheptulose 7-phosphate <-> D-Erythrose 4-phosphate + D-Fructose 6-phosphate in the cytoplasm. transaldolase (EC 2.2.1.2), encoded by SAP1_RS32570 or SAP1_RS09360.
- Sedoheptulose 1,7-bisphosphate <-> Dihydroxyacetone phosphate + D-Erythrose 4-phosphate in the cytoplasm. Sedoheptulose 1,7-bisphosphate D-glyceraldehyde-3-phosphate-lyase (EC 4.1.2, 4.1.2.13), encoded by SAP1_RS23445.
- D-Xylulose 5-phosphate + D-Erythrose 4-phosphate <-> D-Fructose 6-phosphate + Glyceraldehyde 3-phosphate in the cytoplasm. transketolase (EC 2.2.1.1), encoded by SAP1_RS09355 or SAP1_RS32575 or SAP1_RS09355 or SAP1_RS32575.
- D-Xylulose 5-phosphate + alpha-D-Ribose 5-phosphate <-> Glyceraldehyde 3-phosphate + Sedoheptulose 7-phosphate in the cytoplasm. transketolase (EC 2.2.1.1), encoded by SAP1_RS09355 or SAP1_RS32575 or SAP1_RS09355 or SAP1_RS32575.
- ATP + Sedoheptulose 7-phosphate -> Sedoheptulose 1,7-bisphosphate + ADP + H+ in the cytoplasm. phosphofructokinase (s7p) (EC 2.7.1, 2.7.1.11), encoded by SAP1_RS14730 or SAP1_RS36685 or SAP1_RS31405 or SAP1_RS14730 or SAP1_RS36685 or SAP1_RS31405.
- D-Glucose + NAD+ -> D-Glucono-1,5-lactone + NADH + H+ in the cytoplasm. glucose 1-dehydrogenase, encoded by SAP1_RS18925 or SAP1_RS36100 or SAP1_RS10165 or SAP1_RS33310.
- D-Glucose 6-phosphate + NADP+ -> H+ + NADPH + 6-phospho-D-glucono-1,5-lactone in the cytoplasm. glucose 6-phosphate dehydrogenase, encoded by SAP1_RS32565 or SAP1_RS09365.
- H2O + 6-phospho-D-glucono-1,5-lactone -> 6-Phospho-D-gluconate + H+ in the cytoplasm. 6-phosphogluconolactonase (EC 3.1.1.31), encoded by SAP1_RS32555.
- NADP+ + 6-Phospho-D-gluconate -> NADPH + CO2 + D-Ribulose 5-phosphate in the cytoplasm. phosphogluconate dehydrogenase (NADP) (EC 1.1.1.351, 1.1.1.44), encoded by SAP1_RS22395 or SAP1_RS37340 or SAP1_RS09380 or SAP1_RS22395 or SAP1_RS37340 or SAP1_RS09380. Closed in the default model.
- D-Ribulose 5-phosphate <-> D-Xylulose 5-phosphate in the cytoplasm. ribulose 5-phosphate 3-epimerase (EC 5.1.3.1), encoded by SAP1_RS35455.
- Phosphate + D-Xylulose 5-phosphate -> H2O + Acetyl phosphate + Glyceraldehyde 3-phosphate in the cytoplasm. phosphoketolase, encoded by SAP1_RS06870.
- alpha-D-Ribose 5-phosphate <-> D-Ribulose 5-phosphate in the cytoplasm. ribose-5-phosphate isomerase (EC 5.3.1.6), encoded by SCO0579 or SAP1_RS08235.
- 6-Phospho-D-gluconate + NAD+ -> NADH + D-Ribulose 5-phosphate + CO2 in the cytoplasm. phosphogluconate dehydrogenase (NAD), encoded by SAP1_RS22395 or SAP1_RS37340 or SAP1_RS09380 or SAP1_RS22395 or SAP1_RS37340 or SAP1_RS09380.